Selenoamino acid metabolism in Cronobacter sakazakii 696
Subsystem of AGORA2 Cronobacter sakazakii 696, a genome-scale metabolic model of Cronobacter sakazakii 696, version 2.01. It holds 3 reactions and 4 genes.

- H2O + selenomethionine <=> 2-Oxobutanoate + Methaneselenol + Ammonium in the cytosol. Cystathionine Gamma-Lyase (EC 4.4.1.1), encoded by BN128_RS11940.
- H2O + Se-Adenosylselenohomocysteine => Adenosine + Selenohomocysteine in the cytosol. Se-Adenosylselenohomocysteine Hydrolase (EC 3.3.1.1), encoded by BN128_RS02815 or WP_038881382.1.
- ATP + H2O + Selenide => AMP + phosphate + Selenophosphate in the cytosol. Selenophosphate Synthase (EC 2.7.9.3), encoded by glpE.

Genes: BN128_RS11940, BN128_RS02815, WP_038881382.1, glpE